platensimycin biosynthesis in an organism or community that the file does not name
Subsystem of SGB_006 (petemeng/metagenomics-best-practices), a genome-scale metabolic model of an organism or community that the file does not name. It holds 62 reactions and 9 genes.

- ATP + L-Aspartate <-> ADP + 4-Phospho-L-aspartate in the cytosol. ATP:L-aspartate 4-phosphotransferase (EC 2.7.2.4), encoded by SGB_006__k141_24474_1 or SGB_006__k141_37487_6 or SGB_006__k141_37740_2.
- Phosphate + NADP + L-Aspartate4-semialdehyde <-> H+ + NADPH + 4-Phospho-L-aspartate in the cytosol. L-Aspartate-4-semialdehyde:NADP+ oxidoreductase (phosphorylating) (EC 1.2.1.11), encoded by SGB_006__k141_39904_3.
- CoA + 3-Oxoadipyl-CoA -> Acetyl-CoA + Succinyl-CoA in the cytosol. Succinyl-CoA:acetyl-CoA C-acyltransferase (EC 2.3.1.16, 2.3.1.9), encoded by SGB_006__k141_11531_14 or SGB_006__k141_28421_6 or SGB_006__k141_57097_2.
- Acetyl-CoA + Propionyl-CoA <-> CoA + 2-Methylacetoacetyl-CoA in the cytosol. acetyl-CoA:propanoyl-CoA 2-C-acetyltransferase (EC 2.3.1.16, 2.3.1.9), encoded by SGB_006__k141_11531_14 or SGB_006__k141_28421_6 or SGB_006__k141_57097_2.
- Acetyl-CoA + Butyryl-CoA <-> CoA + 3-Oxohexanoyl-CoA in the cytosol. butanoyl-CoA:acetyl-CoA C-butanoyltransferase (EC 2.3.1.16, 2.3.1.9), encoded by SGB_006__k141_11531_14 or SGB_006__k141_28421_6 or SGB_006__k141_57097_2.
- NAD + (S)-Hydroxyhexanoyl-CoA <-> H+ + NADH + 3-Oxohexanoyl-CoA in the cytosol. (S)-Hydroxyhexanoyl-CoA:NAD+ oxidoreductase (EC 1.1.1.35), encoded by SGB_006__k141_11531_13 or SGB_006__k141_6409_2.
- Acetyl-CoA + Octanoyl-CoA <-> CoA + 3-Oxodecanoyl-CoA in the cytosol. Octanoyl-CoA:acetyl-CoA C-acyltransferase (EC 2.3.1.16, 2.3.1.9), encoded by SGB_006__k141_11531_14 or SGB_006__k141_28421_6 or SGB_006__k141_57097_2.
- NAD + (S)-Hydroxydecanoyl-CoA <-> H+ + NADH + 3-Oxodecanoyl-CoA in the cytosol. (S)-Hydroxydecanoyl-CoA:NAD+ oxidoreductase (EC 1.1.1.35), encoded by SGB_006__k141_11531_13 or SGB_006__k141_6409_2.
- Acetyl-CoA + Myristoyl-CoA <-> CoA + 3-Oxopalmitoyl-CoA in the cytosol. myristoyl-CoA:acetylCoA C-myristoyltransferase (EC 2.3.1.16, 2.3.1.9), encoded by SGB_006__k141_11531_14 or SGB_006__k141_28421_6 or SGB_006__k141_57097_2.
- NAD + (S)-3-Hydroxyhexadecanoyl-CoA <-> H+ + NADH + 3-Oxopalmitoyl-CoA in the cytosol. (S)-3-Hydroxyhexadecanoyl-CoA:NAD+ oxidoreductase (EC 1.1.1.35), encoded by SGB_006__k141_11531_13 or SGB_006__k141_6409_2.
- Acetyl-CoA + Decanoyl-CoA <-> CoA + 3-Oxododecanoyl-CoA in the cytosol. Decanoyl-CoA:acetyl-CoA C-acyltransferase (EC 2.3.1.16, 2.3.1.9), encoded by SGB_006__k141_11531_14 or SGB_006__k141_28421_6 or SGB_006__k141_57097_2.
- NAD + (S)-3-Hydroxydodecanoyl-CoA <-> H+ + NADH + 3-Oxododecanoyl-CoA in the cytosol. (S)-3-Hydroxydodecanoyl-CoA:NAD+ oxidoreductase (EC 1.1.1.35), encoded by SGB_006__k141_11531_13 or SGB_006__k141_6409_2.
- Acetyl-CoA + Hexanoyl-CoA <-> CoA + 3-Oxooctanoyl-CoA in the cytosol. Hexanoyl-CoA:acetyl-CoA C-acyltransferase (EC 2.3.1.16, 2.3.1.9), encoded by SGB_006__k141_11531_14 or SGB_006__k141_28421_6 or SGB_006__k141_57097_2.
- NAD + (S)-Hydroxyoctanoyl-CoA <-> H+ + NADH + 3-Oxooctanoyl-CoA in the cytosol. (S)-Hydroxyoctanoyl-CoA:NAD+ oxidoreductase (EC 1.1.1.35), encoded by SGB_006__k141_11531_13 or SGB_006__k141_6409_2.
- CoA + Benzoyl acetyl-CoA <-> H+ + Acetyl-CoA + Benzoyl-CoA in the cytosol. rxn03796 (EC 2.3.1.16, 2.3.1.9), encoded by SGB_006__k141_11531_14 or SGB_006__k141_28421_6 or SGB_006__k141_57097_2.
- Acetyl-CoA + Acyl-CoA <-> CoA + 3-Oxoacyl-CoA in the cytosol. Acyl-CoA:acetyl-CoA C-acyltransferase (EC 2.3.1.16, 2.3.1.9), encoded by SGB_006__k141_11531_14 or SGB_006__k141_28421_6 or SGB_006__k141_57097_2.
- NAD + (S)-3-Hydroxyacyl-CoA <-> H+ + NADH + 3-Oxoacyl-CoA in the cytosol. (3S)-3-Hydroxyacyl-CoA:NAD+ oxidoreductase (EC 1.1.1.35), encoded by SGB_006__k141_11531_13 or SGB_006__k141_6409_2.
- Acetyl-CoA + Lauroyl-CoA <-> CoA + 3-Oxotetradecanoyl-CoA in the cytosol. Lauroyl-CoA:acetyl-CoA C-acyltransferase (EC 2.3.1.16, 2.3.1.9), encoded by SGB_006__k141_11531_14 or SGB_006__k141_28421_6 or SGB_006__k141_57097_2.
- H+ + NADH + 3-Oxotetradecanoyl-CoA -> NAD + (S)-3-Hydroxytetradecanoyl-CoA in the cytosol. (S)-3-Hydroxytetradecanoyl-CoA:NAD+ oxidoreductase (EC 1.1.1.35), encoded by SGB_006__k141_11531_13 or SGB_006__k141_6409_2.
- (S)-3-Hydroxytetradecanoyl-CoA <-> H2O + (2E)-Tetradecenoyl-CoA in the cytosol. (S)-3-Hydroxytetradecanoyl-CoA hydro-lyase (EC 4.2.1.17), encoded by SGB_006__k141_11531_13 or SGB_006__k141_6409_2.
- Acetyl-CoA + OPC6-CoA <-> CoA + 3-Oxo-OPC8-CoA in the cytosol. rxn07681 (EC 2.3.1.16, 2.3.1.9), encoded by SGB_006__k141_11531_14 or SGB_006__k141_28421_6 or SGB_006__k141_57097_2.
- NAD + 3-Hydroxy-OPC8-CoA <-> H+ + NADH + 3-Oxo-OPC8-CoA in the cytosol. rxn07680 (EC 1.1.1.35), encoded by SGB_006__k141_11531_13 or SGB_006__k141_6409_2.
- Acetyl-CoA + OPC4-CoA <-> CoA + 3-Oxo-OPC6-CoA in the cytosol. rxn07685 (EC 2.3.1.16, 2.3.1.9), encoded by SGB_006__k141_11531_14 or SGB_006__k141_28421_6 or SGB_006__k141_57097_2.
- NAD + 3-Hydroxy-OPC6-CoA <-> H+ + NADH + 3-Oxo-OPC6-CoA in the cytosol. rxn07684 (EC 1.1.1.35), encoded by SGB_006__k141_11531_13 or SGB_006__k141_6409_2.
- Acetyl-CoA + (+)-7-Isojasmonic acid CoA <-> CoA + 3-Oxo-OPC4-CoA in the cytosol. rxn07689 (EC 2.3.1.16, 2.3.1.9), encoded by SGB_006__k141_11531_14 or SGB_006__k141_28421_6 or SGB_006__k141_57097_2.
- NAD + 3-Hydroxy-OPC4-CoA <-> H+ + NADH + 3-Oxo-OPC4-CoA in the cytosol. rxn07688 (EC 1.1.1.35), encoded by SGB_006__k141_11531_13 or SGB_006__k141_6409_2.
- Acetyl-CoA + (4Z,7Z,10Z,13Z,16Z,19Z)-Docosahexaenoyl-CoA <-> CoA + (6Z,9Z,12Z,15Z,18Z,21Z)-3-Oxotetracosahexa-6,9,12,15,18,21-enoyl-CoA in the cytosol. rxn07727 (EC 2.3.1.16, 2.3.1.9), encoded by SGB_006__k141_11531_14 or SGB_006__k141_28421_6 or SGB_006__k141_57097_2.
- Acetyl-CoA + (4Z,7Z,10Z,13Z,16Z)-Docosapentaenoyl-CoA <-> CoA + (6Z,9Z,12Z,15Z,18Z)-3-Oxotetracosapenta-6,9,12,15,18-enoyl-CoA in the cytosol. rxn07743 (EC 2.3.1.16, 2.3.1.9), encoded by SGB_006__k141_11531_14 or SGB_006__k141_28421_6 or SGB_006__k141_57097_2.
- CoA + 7-Methyl-3-oxo-6-octenoyl-CoA <-> Acetyl-CoA + 5-Methylhex-4-enoyl-CoA in the cytosol. 7-methyl-3-oxo-6-octenoyl-CoA:acetyl-CoA C-acyltransferase (EC 2.3.1.16, 2.3.1.9), encoded by SGB_006__k141_11531_14 or SGB_006__k141_28421_6 or SGB_006__k141_57097_2.
- CoA + 5-Methyl-3-oxo-4-hexenoyl-CoA <-> H+ + Acetyl-CoA + Dimethylacryloyl-CoA in the cytosol. 3-methylcrotonyl-CoA:acetyl-CoA C-acyltransferase (EC 2.3.1.16, 2.3.1.9), encoded by SGB_006__k141_11531_14 or SGB_006__k141_28421_6 or SGB_006__k141_57097_2.
- 3-Hydroxyisovaleryl-CoA <-> H2O + H+ + Dimethylacryloyl-CoA in the cytosol. 3-Hydroxyisopentyl-CoA hydro-lyase (EC 4.2.1.17), encoded by SGB_006__k141_11531_13 or SGB_006__k141_6409_2.
- NAD + (S)-3-Hydroxybutyryl-CoA <-> H+ + NADH + Acetoacetyl-CoA in the cytosol. (S)-3-Hydroxybutanoyl-CoA:NAD+ oxidoreductase (EC 1.1.1.35), encoded by SGB_006__k141_11531_13 or SGB_006__k141_6409_2.
- 3-Hydroxypropanoyl-CoA <-> H2O + Acrylyl-CoA in the cytosol. 3-Hydroxypropionyl-CoA hydro-lyase (EC 4.2.1.17), encoded by SGB_006__k141_11531_13 or SGB_006__k141_6409_2.
- (S)-3-Hydroxydodecanoyl-CoA <-> H2O + (2E)-Dodecenoyl-CoA in the cytosol. (S)-3-Hydroxydodecanoyl-CoA hydro-lyase (EC 4.2.1.17), encoded by SGB_006__k141_11531_13 or SGB_006__k141_6409_2.
- 2-methyl-3-hydroxy-butyryl-CoA <-> H2O + Tiglyl-CoA in the cytosol. (2S,3S)-3-Hydroxy-2-methylbutanoyl-CoA hydro-liase (EC 4.2.1.17), encoded by SGB_006__k141_11531_13 or SGB_006__k141_6409_2.
- H2O + H+ + Tiglyl-CoA <-> 3-Hydroxy-2-methyl-butyryl-CoA in the cytosol. Enoyl-CoA-hydratase-1 (EC 4.2.1.17), encoded by SGB_006__k141_11531_13 or SGB_006__k141_6409_2.
- H2O + Methacrylyl-CoA <-> (S)-3-Hydroxyisobutyryl-CoA in the cytosol. (S)-3-Hydroxyisobutyryl-CoA hydro-lyase (EC 4.2.1.17), encoded by SGB_006__k141_11531_13 or SGB_006__k141_6409_2.
- (S)-3-Hydroxyhexadecanoyl-CoA <-> H2O + (2E)-Hexadecenoyl-CoA in the cytosol. (S)-3-Hydroxyhexadecanoyl-CoA hydro-lyase (EC 4.2.1.17), encoded by SGB_006__k141_11531_13 or SGB_006__k141_6409_2.
- (S)-Hydroxydecanoyl-CoA <-> H2O + (2E)-Decenoyl-CoA in the cytosol. (S)-Hydroxydecanoyl-CoA hydro-lyase (EC 4.2.1.17), encoded by SGB_006__k141_11531_13 or SGB_006__k141_6409_2.
- (S)-Hydroxyoctanoyl-CoA <-> H2O + (2E)-Octenoyl-CoA in the cytosol. (S)-Hydroxyoctanoyl-CoA hydro-lyase (EC 4.2.1.17), encoded by SGB_006__k141_11531_13 or SGB_006__k141_6409_2.
- (S)-Hydroxyhexanoyl-CoA <-> H2O + (2E)-Hexenoyl-CoA in the cytosol. (S)-Hydroxyhexanoyl-CoA hydro-lyase (EC 4.2.1.17), encoded by SGB_006__k141_11531_13 or SGB_006__k141_6409_2.
- NAD + 3alpha,7alpha,24-Trihydroxy-5beta-cholestanoyl-CoA <-> H+ + NADH + 3alpha,7alpha-Dihydroxy-5beta-24-oxocholestanoyl-CoA in the cytosol. 3alpha,7alpha,24-trihydroxy-5beta-cholestanoyl-CoA:NAD+ oxidoreductase (EC 1.1.1.35), encoded by SGB_006__k141_11531_13 or SGB_006__k141_6409_2.
- CoA + 3alpha,7alpha-Dihydroxy-5beta-24-oxocholestanoyl-CoA -> Propionyl-CoA + Chenodeoxyglycocholoyl-CoA in the cytosol. acetyl-CoA C-acyltransferase, putative / 3-ketoacyl-CoA thiolase, putative (EC 2.3.1.16, 2.3.1.9), encoded by SGB_006__k141_11531_14 or SGB_006__k141_28421_6 or SGB_006__k141_57097_2.
- NAD + 3alpha,7alpha,12alpha,24-Tetrahydroxy-5beta-cholestanoyl-CoA <-> H+ + NADH + 3alpha,7alpha,12alpha-Trihydroxy-5beta-24-oxocholestanoyl-CoA in the cytosol. 3alpha,7alpha,12alpha,24-tetrahydroxy-5beta-cholestanoyl-CoA:NAD+ oxidoreductase (EC 1.1.1.35), encoded by SGB_006__k141_11531_13 or SGB_006__k141_6409_2.
- NAD + (24R,25R)-3alpha,7alpha,12alpha,24-Tetrahydroxy-5beta-cholestan-26- oyl-CoA <-> H+ + NADH + 3alpha,7alpha,12alpha-Trihydroxy-5beta-24-oxocholestanoyl-CoA in the cytosol. 3alpha,7alpha,12alpha,24-tetrahydroxy-5beta-cholestanoyl-CoA:NAD+ oxidoreductase (EC 1.1.1.35), encoded by SGB_006__k141_11531_13 or SGB_006__k141_6409_2.
- NAD + (Hydroxymethylphenyl)succinyl-CoA <-> H+ + NADH + Benzoylsuccinyl-CoA in the cytosol. (3S)-3-Hydroxyacyl-CoA:NAD+ oxidoreductase (EC 1.1.1.35), encoded by SGB_006__k141_11531_13 or SGB_006__k141_6409_2.
- H2O + cis-2-Methyl-5-isopropylhexa-2,5-dienoyl-CoA <-> 3-Hydroxy-2,6-dimethyl-5-methylene-heptanoyl-CoA in the cytosol. cis-2-Methyl-5-isopropylhexa-2,5-dienoyl-CoA hydro-lyase (EC 4.2.1.17), encoded by SGB_006__k141_11531_13 or SGB_006__k141_6409_2.
- H2O + trans-2-Methyl-5-isopropylhexa-2,5-dienoyl-CoA <-> 3-Hydroxy-2,6-dimethyl-5-methylene-heptanoyl-CoA in the cytosol. trans-2-Methyl-5-isopropylhexa-2,5-dienoyl-CoA hydro-lyase (EC 4.2.1.17), encoded by SGB_006__k141_11531_13 or SGB_006__k141_6409_2.
- H+ + NADH + 3-Oxoadipyl-CoA -> NAD + (3S)-3-Hydroxyadipyl-CoA in the cytosol. (S)-3-hydroxyacyl-CoA:NAD+ oxidoreductase (EC 1.1.1.35), encoded by SGB_006__k141_11531_13 or SGB_006__k141_6409_2.
- H2O + 5-Carboxy-2-pentenoyl-CoA <-> H+ + (3S)-3-Hydroxyadipyl-CoA in the cytosol. (3S)-3-hydroxyacyl-CoA hydro-lyase (EC 4.2.1.17), encoded by SGB_006__k141_11531_13 or SGB_006__k141_6409_2.
- (S)-3-Hydroxyacyl-CoA <-> H2O + trans-2-Enoyl-CoA in the cytosol. (3S)-3-Hydroxyacyl-CoA hydro-lyase (EC 4.2.1.17), encoded by SGB_006__k141_11531_13 or SGB_006__k141_6409_2.
- (R)-3-Hydroxyacyl-CoA <-> H2O + cis-2,3-Dehydroacyl-CoA in the cytosol. (3R)-3-Hydroxyacyl-CoA hydro-lyase (EC 4.2.1.17), encoded by SGB_006__k141_11531_13 or SGB_006__k141_6409_2.
- 3-Hydroxy-OPC8-CoA <-> H2O + trans-2-Enoyl-OPC8-CoA in the cytosol. rxn07679 (EC 4.2.1.17), encoded by SGB_006__k141_11531_13 or SGB_006__k141_6409_2.
- 3-Hydroxy-OPC6-CoA <-> H2O + trans-2-Enoyl-OPC6-CoA in the cytosol. rxn07683 (EC 4.2.1.17), encoded by SGB_006__k141_11531_13 or SGB_006__k141_6409_2.
- 3-Hydroxy-OPC4-CoA <-> H2O + trans-2-Enoyl-OPC4-CoA in the cytosol. rxn07687 (EC 4.2.1.17), encoded by SGB_006__k141_11531_13 or SGB_006__k141_6409_2.
- H2O + (2E)-5-Methylhexa-2,4-dienoyl-CoA <-> 3-Hydroxy-5-methylhex-4-enoyl-CoA in the cytosol. 3-hydroxy-5-methylhex-4-enoyl-CoA hydro-lyase (EC 4.2.1.17), encoded by SGB_006__k141_11531_13 or SGB_006__k141_6409_2.
- NAD + 3-Hydroxy-5-methylhex-4-enoyl-CoA <-> H+ + NADH + 5-Methyl-3-oxo-4-hexenoyl-CoA in the cytosol. 3-hydroxy-5-methylhex-4-enoyl-CoA:NAD+ oxidoreductase (EC 1.1.1.35), encoded by SGB_006__k141_11531_13 or SGB_006__k141_6409_2.
- (S)-3-Hydroxyoctadecanoyl-CoA <-> H2O + (2E)-Octadecenoyl-CoA in the cytosol. 3-hydroxyacyl-CoA dehydratase (3-hydroxyoctadecanoyl-CoA) (EC 4.2.1.17), encoded by SGB_006__k141_11531_13 or SGB_006__k141_6409_2.
- NAD + (S)-3-Hydroxyoctadecanoyl-CoA -> H+ + NADH + 3-Oxostearoyl-CoA in the cytosol. 3-hydroxyacyl-CoA dehydrogenase (3-oxooctadecanoyl-CoA) (EC 1.1.1.35), encoded by SGB_006__k141_11531_13 or SGB_006__k141_6409_2.
- CoA + 3-Oxostearoyl-CoA -> H+ + Acetyl-CoA + Palmitoyl-CoA in the cytosol. 3-ketoacyl-CoA thiolase (EC 2.3.1.16, 2.3.1.9), encoded by SGB_006__k141_11531_14 or SGB_006__k141_28421_6 or SGB_006__k141_57097_2.
- H2O + H+ + Methacrylyl-CoA <-> 3-Hydroxyisobutyryl-CoA in the cytosol. Enoyl-CoA hydratase (EC 4.2.1.17), encoded by SGB_006__k141_11531_13 or SGB_006__k141_6409_2.
- NAD + (2R)-3-hydroxy-2-methylpropanoate <-> H+ + NADH + (2S)-2-methyl-3-oxopropanoate in the cytosol. 3-Hydroxy-2-methylpropanoate:NAD+ oxidoreductase (EC 1.1.1.35), encoded by SGB_006__k141_11531_13 or SGB_006__k141_6409_2.